# Metabolic pathways - Misgurnus anguillicaudatus (oriental weatherfish) (part 3 of 13)
KEGG pathway manu01100
Organism: Misgurnus anguillicaudatus (oriental weatherfish) (Eukaryotes > Animals > Fishes > Cypriniformes)
Projected from a reference pathway through KEGG orthologs, so not all of it need apply to this organism.

[N-glycan biosynthesis, complex type (module M00075, complete in this genome)]
(9) (Gal)2 (GlcNAc)4 (LFuc)1 (Man)3 (Asn)1 <=> DS 3. 2 CMP-N-acetylneuraminate + G00017 <=> 2 CMP + DS 3 (R05990, EC 2.4.3.1). Catalysed by beta-galactoside alpha-2,6-sialyltransferase (sialyltransferase 1): st6gal1 (129423402).

[Adenine ribonucleotide degradation, AMP => Urate (module M00958, complete in this genome)]
(1) AMP <=> IMP. AMP + H2O <=> IMP + Ammonia (R00181, EC 3.5.4.6). Catalysed by AMP deaminase: ampd1 (129413696), ampd2b (129414114), ampd3b (129418940), ampd3a (129450595), ampd2a (129453287), 141348967.
(2) IMP <=> Inosine. IMP + H2O <=> Inosine + Orthophosphate (R01126, EC 3.1.3.5). Catalysed by 5'-nucleotidase: nt5c2a (129415741), nt5c1ba (129416034), 129416036, nt5c1ab (129418222), 129420942, 129433078, nt5c2l1 (129447174), nt5c1aa (129454693), nt5c1bb (141350395), 141362564; 5'-nucleotidase: nt5e (129428936).
(3) From the substrate of step 1: AMP <=> Adenosine. AMP + H2O <=> Adenosine + Orthophosphate (R00183, EC 3.1.3.5). Catalysed by 5'-nucleotidase: nt5c2a, nt5c1ba, 129416036, nt5c1ab, 129420942, 129433078, nt5c2l1, nt5c1aa, nt5c1bb, 141362564; 5'-nucleotidase: nt5e.
(4) Adenosine <=> Inosine. Adenosine + H2O <=> Inosine + Ammonia (R01560, EC 3.5.4.4). Catalysed by adenosine deaminase: ada (129430490); purine-nucleoside/S-methyl-5'-thioadenosine phosphorylase / adenosine deaminase: lacc1; adenosine deaminase CECR1: ada2b (129431825), ada2a (129434015).
(5) Inosine <=> Hypoxanthine. Inosine + Orthophosphate <=> Hypoxanthine + alpha-D-Ribose 1-phosphate (R01863, EC 2.4.2.1). Catalysed by purine-nucleoside phosphorylase: pnp6 (129419760), pnp4a (129427629), pnp5a (129437309), pnp5b (129443257), pnp4b (129448364), 141351209; purine-nucleoside/S-methyl-5'-thioadenosine phosphorylase / adenosine deaminase: lacc1.
(6) Hypoxanthine <=> Xanthine. Hypoxanthine + NAD+ + H2O <=> Xanthine + NADH + H+ (R01768, EC 1.17.1.4). Catalysed by xanthine dehydrogenase/oxidase: xdh (129417180). Alternatively: Hypoxanthine + Oxygen + H2O <=> Xanthine + Hydrogen peroxide (R01769, EC 1.17.3.2). Catalysed by xanthine dehydrogenase/oxidase: xdh.
(7) Xanthine <=> Urate. Xanthine + NAD+ + H2O <=> Urate + NADH + H+ (R02103, EC 1.17.1.4). Catalysed by xanthine dehydrogenase/oxidase: xdh. Alternatively: Xanthine + H2O + Oxygen <=> Urate + Hydrogen peroxide (R02107, EC 1.17.3.2). Catalysed by xanthine dehydrogenase/oxidase: xdh.

[Deoxyribonucleotide biosynthesis, ADP/GDP/CDP/UDP => dATP/dGTP/dCTP/dUTP (module M00053, complete in this genome)]
(1) ADP <=> dADP. dADP + Thioredoxin disulfide + H2O <=> Thioredoxin + ADP (R02017, EC 1.17.4.1). Catalysed by ribonucleoside-diphosphate reductase subunit M1: rrm1 (129423149); ribonucleoside-diphosphate reductase subunit M2: rrm2 (129429057), rrm2b (129454930), rrm2b (129455351).
(2) dADP <=> dATP. ATP + dADP <=> ADP + dATP (R01137, EC 2.7.4.6). Catalysed by nucleoside-diphosphate kinase: nme2a (129420385), nme4 (129421680), nme6 (129429011), nme3 (129436285), nme7 (129450617), 129456030; adenylate/nucleoside-diphosphate kinase: ak9 (129429550).
(3) New starting compound: GDP <=> dGDP. dGDP + Thioredoxin disulfide + H2O <=> GDP + Thioredoxin (R02019, EC 1.17.4.1). Catalysed by ribonucleoside-diphosphate reductase subunit M1: rrm1; ribonucleoside-diphosphate reductase subunit M2: rrm2, rrm2b.
(4) dGDP <=> dGTP. ATP + dGDP <=> ADP + dGTP (R01857, EC 2.7.4.6). Catalysed by nucleoside-diphosphate kinase: nme2a, nme4, nme6, nme3, nme7, 129456030; adenylate/nucleoside-diphosphate kinase: ak9.
(5) New starting compound: CDP <=> dCDP. dCDP + Thioredoxin disulfide + H2O <=> Thioredoxin + CDP (R02024, EC 1.17.4.1). Catalysed by ribonucleoside-diphosphate reductase subunit M1: rrm1; ribonucleoside-diphosphate reductase subunit M2: rrm2, rrm2b.
(6) dCDP <=> dCTP. ATP + dCDP <=> ADP + dCTP (R02326, EC 2.7.4.6). Catalysed by nucleoside-diphosphate kinase: nme2a, nme4, nme6, nme3, nme7, 129456030; adenylate/nucleoside-diphosphate kinase: ak9.
(7) New starting compound: UDP <=> dUDP. dUDP + Thioredoxin disulfide + H2O <=> Thioredoxin + UDP (R02018, EC 1.17.4.1). Catalysed by ribonucleoside-diphosphate reductase subunit M1: rrm1; ribonucleoside-diphosphate reductase subunit M2: rrm2, rrm2b.
(8) dUDP <=> dUTP. ATP + dUDP <=> ADP + dUTP (R02331, EC 2.7.4.6). Catalysed by nucleoside-diphosphate kinase: nme2a, nme4, nme6, nme3, nme7, 129456030; adenylate/nucleoside-diphosphate kinase: ak9.

[Glucuronate pathway (uronate pathway) (module M00014, complete in this genome)]
(1) UDP-glucose <=> UDP-glucuronate. UDP-glucose + H2O + 2 NAD+ <=> UDP-glucuronate + 2 NADH + 2 H+ (R00286, EC 1.1.1.22). Catalysed by UDPglucose 6-dehydrogenase: ugdh (129444637).
(2) UDP-glucuronate <=> beta-D-Glucuronoside. UDP-glucuronate + ROH <=> UDP + beta-D-Glucuronoside (R01383, EC 2.4.1.17). Catalysed by glucuronosyltransferase: 129413710, 129413796, ugt5f1 (129419062), 129426411, 129428195, ugt5a5 (129433773), 129433774, 129433776, 129433777, 129433778, ugt2b3 (129439644), 129439645, 129439647, ugt5g1 (129439881), 129444997, 129444998, 129445001, 129445004, ugt5d1 (129446952), 129451590, 129451592, 141362170.
(3) beta-D-Glucuronoside <=> D-Glucuronate. H2O + beta-D-Glucuronoside <=> D-Glucuronate + Alcohol (R01478, EC 3.2.1.31). Catalysed by beta-glucuronidase: gusb (129439525); klotho: kl (129446796).
(4) D-Glucuronate <=> L-Gulonate. L-Gulonate + NADP+ <=> D-Glucuronate + NADPH + H+ (R01481, EC 1.1.1.2). Catalysed by alcohol dehydrogenase (NADP+): akr1a1a (129440567), akr1a1b (129449975).
(5) L-Gulonate <=> 3-Dehydro-L-gulonate. L-Gulonate + NAD+ <=> 3-Dehydro-L-gulonate + NADH + H+ (R02640, EC 1.1.1.45). Catalysed by L-gulonate 3-dehydrogenase: cryl1 (129451521).
(6) 3-Dehydro-L-gulonate <=> L-Xylulose. Reaction R01905. No gene is listed for this step.
(7) L-Xylulose <=> Xylitol. Xylitol + NADP+ <=> L-Xylulose + NADPH + H+ (R01904, EC 1.1.1.10). Catalysed by L-xylulose reductase: dcxr (129421240).
(8) Xylitol <=> D-Xylulose. Xylitol + NAD+ <=> D-Xylulose + NADH + H+ (R01896, EC 1.1.1.14). Catalysed by L-iditol 2-dehydrogenase: sord (129442978).
(9) D-Xylulose <=> D-Xylulose 5-phosphate. ATP + D-Xylulose <=> ADP + D-Xylulose 5-phosphate (R01639, EC 2.7.1.17). Catalysed by xylulokinase: xylb (129426202).

[Heparan sulfate degradation (module M00078, complete in this genome)]
(1) Heparan sulfate <=> (GlcA)2 (GlcN)1 (GlcNAc)1 (LIdoA)1 (S)4. Heparan sulfate + H2O <=> Heparan sulfate + G13034 (R07811, EC 3.2.1.166, 3.2.1.-). Catalysed by heparanase: hpse (129423172); heparanase 2: hpse2 (129415891).
(2) (GlcA)2 (GlcN)1 (GlcNAc)1 (LIdoA)1 (S)4 <=> (GlcA)2 (GlcN)1 (GlcNAc)1 (LIdoA)1 (S)3. G13034 + H2O <=> G13035 + Sulfate (R07812, EC 3.1.6.13). Catalysed by iduronate 2-sulfatase: ids (129422254).
(3) (GlcA)2 (GlcN)1 (GlcNAc)1 (LIdoA)1 (S)3 <=> (GlcA)2 (GlcN)1 (GlcNAc)1 (S)3. G13035 + H2O <=> G13036 + L-Iduronic acid (R07813, EC 3.2.1.76). Catalysed by L-iduronidase: idua (141358789).
(4) (GlcA)2 (GlcN)1 (GlcNAc)1 (S)3 <=> (GlcA)2 (GlcN)1 (GlcNAc)1 (S)2. G13036 + H2O <=> G13037 + Sulfate (R07814, EC 3.10.1.1). Catalysed by N-sulfoglucosamine sulfohydrolase: sgsh (129452854).
(5) (GlcA)2 (GlcN)1 (GlcNAc)1 (S)2 <=> (GlcA)2 (GlcNAc)2 (S)2. Acetyl-CoA + G13037 <=> CoA + G13038 (R07815, EC 2.3.1.78). Catalysed by heparan-alpha-glucosaminide N-acetyltransferase: 129415679, hgsnat (129444810).
(6) (GlcA)2 (GlcNAc)2 (S)2 <=> (GlcA)2 (GlcNAc)1 (S)2. G13038 + H2O <=> G13039 + N-Acetyl-D-glucosamine (R07816, EC 3.2.1.50). Catalysed by alpha-N-acetylglucosaminidase: naglu (129426482).
(7) (GlcA)2 (GlcNAc)1 (S)2 <=> (GlcA)2 (GlcNAc)1 (S)1. Reaction R07817. No gene is listed for this step.
(8) (GlcA)2 (GlcNAc)1 (S)1 <=> (GlcA)1 (GlcNAc)1 (S)1. G13040 + H2O <=> G09660 + D-Glucuronate (R07818, EC 3.2.1.31). Catalysed by beta-glucuronidase: gusb.
(9) (GlcA)1 (GlcNAc)1 (S)1 <=> (GlcA)1 (GlcNAc)1. G09660 + H2O <=> G02632 + Sulfate (R07819, EC 3.1.6.14). Catalysed by N-acetylglucosamine-6-sulfatase: gnsa (129431691), gnsb (129446484).

[beta-Oxidation, peroxisome, VLCFA (module M00861, complete in this genome)]
(1) (6Z,9Z,12Z,15Z,18Z,21Z)-Tetracosahexaenoyl-CoA => (2E,6Z,9Z,12Z,15Z,18Z,21Z)-Tetracosaheptaenoyl-CoA. (6Z,9Z,12Z,15Z,18Z,21Z)-Tetracosahexaenoyl-CoA + Oxygen <=> (2E,6Z,9Z,12Z,15Z,18Z,21Z)-Tetracosaheptaenoyl-CoA + Hydrogen peroxide (R07934, EC 1.3.3.6). Catalysed by acyl-CoA oxidase: acox3.
(2) (2E,6Z,9Z,12Z,15Z,18Z,21Z)-Tetracosaheptaenoyl-CoA => (3R,6Z,9Z,12Z,15Z,18Z,21Z)-3-Hydroxytetracosahexaenoyl-CoA. (3R,6Z,9Z,12Z,15Z,18Z,21Z)-3-Hydroxytetracosahexaenoyl-CoA <=> (2E,6Z,9Z,12Z,15Z,18Z,21Z)-Tetracosaheptaenoyl-CoA + H2O (R07935, EC 4.2.1.119). Catalysed by (3R)-3-hydroxyacyl-CoA dehydrogenase / 3a,7a,12a-trihydroxy-5b-cholest-24-enoyl-CoA hydratase / enoyl-CoA hydratase 2: hsd17b4 (129414969).
(3) (3R,6Z,9Z,12Z,15Z,18Z,21Z)-3-Hydroxytetracosahexaenoyl-CoA => (6Z,9Z,12Z,15Z,18Z,21Z)-3-Oxotetracosahexaenoyl-CoA. (3R,6Z,9Z,12Z,15Z,18Z,21Z)-3-Hydroxytetracosahexaenoyl-CoA + NAD+ <=> (6Z,9Z,12Z,15Z,18Z,21Z)-3-Oxotetracosahexaenoyl-CoA + NADH + H+ (R07936, EC 1.1.1.-). Catalysed by (3R)-3-hydroxyacyl-CoA dehydrogenase / 3a,7a,12a-trihydroxy-5b-cholest-24-enoyl-CoA hydratase / enoyl-CoA hydratase 2: hsd17b4.
(4) (6Z,9Z,12Z,15Z,18Z,21Z)-3-Oxotetracosahexaenoyl-CoA => (4Z,7Z,10Z,13Z,16Z,19Z)-Docosahexaenoyl-CoA. (4Z,7Z,10Z,13Z,16Z,19Z)-Docosahexaenoyl-CoA + Acetyl-CoA <=> CoA + (6Z,9Z,12Z,15Z,18Z,21Z)-3-Oxotetracosahexaenoyl-CoA (R07937, EC 2.3.1.16, 2.3.1.176). Catalysed by acetyl-CoA acyltransferase 1: acaa1; sterol carrier protein 2: 129442684, scp2a (141350055).
(5) New starting compound: (6Z,9Z,12Z,15Z,18Z)-Tetracosapentaenoyl-CoA => (2E,6Z,9Z,12Z,15Z,18Z)-Tetracosahexaenoyl-CoA. (6Z,9Z,12Z,15Z,18Z)-Tetracosapentaenoyl-CoA + Oxygen <=> (2E,6Z,9Z,12Z,15Z,18Z)-Tetracosahexaenoyl-CoA + Hydrogen peroxide (R07950, EC 1.3.3.6). Catalysed by acyl-CoA oxidase: acox3.
(6) (2E,6Z,9Z,12Z,15Z,18Z)-Tetracosahexaenoyl-CoA => (3R,6Z,9Z,12Z,15Z,18Z)-3-Hydroxytetracosapentaenoyl-CoA. (3R,6Z,9Z,12Z,15Z,18Z)-3-Hydroxytetracosapentaenoyl-CoA <=> (2E,6Z,9Z,12Z,15Z,18Z)-Tetracosahexaenoyl-CoA + H2O (R07951, EC 4.2.1.119). Catalysed by (3R)-3-hydroxyacyl-CoA dehydrogenase / 3a,7a,12a-trihydroxy-5b-cholest-24-enoyl-CoA hydratase / enoyl-CoA hydratase 2: hsd17b4.
(7) (3R,6Z,9Z,12Z,15Z,18Z)-3-Hydroxytetracosapentaenoyl-CoA => (6Z,9Z,12Z,15Z,18Z)-3-Oxotetracosapentaenoyl-CoA. (3R,6Z,9Z,12Z,15Z,18Z)-3-Hydroxytetracosapentaenoyl-CoA + NAD+ <=> (6Z,9Z,12Z,15Z,18Z)-3-Oxotetracosapentaenoyl-CoA + NADH + H+ (R07952, EC 1.1.1.-). Catalysed by (3R)-3-hydroxyacyl-CoA dehydrogenase / 3a,7a,12a-trihydroxy-5b-cholest-24-enoyl-CoA hydratase / enoyl-CoA hydratase 2: hsd17b4.
(8) (6Z,9Z,12Z,15Z,18Z)-3-Oxotetracosapentaenoyl-CoA => (4Z,7Z,10Z,13Z,16Z)-Docosapentaenoyl-CoA. (4Z,7Z,10Z,13Z,16Z)-Docosapentaenoyl-CoA + Acetyl-CoA <=> CoA + (6Z,9Z,12Z,15Z,18Z)-3-Oxotetracosapentaenoyl-CoA (R07953, EC 2.3.1.16, 2.3.1.176). Catalysed by acetyl-CoA acyltransferase 1: acaa1; sterol carrier protein 2: 129442684, scp2a.

[Heme biosynthesis, animals and fungi, glycine => heme (module M00868, complete in this genome)]
(1) Glycine <=> 5-Aminolevulinate. Succinyl-CoA + Glycine <=> 5-Aminolevulinate + CoA + CO2 (R00830, EC 2.3.1.37). Catalysed by 5-aminolevulinate synthase: alas2 (129413871), alas1 (129427517).
(2) 5-Aminolevulinate <=> Porphobilinogen. 2 5-Aminolevulinate <=> Porphobilinogen + 2 H2O (R00036, EC 4.2.1.24). Catalysed by porphobilinogen synthase: alad (129441177).
(3) Porphobilinogen <=> Hydroxymethylbilane. 4 Porphobilinogen + H2O <=> Hydroxymethylbilane + 4 Ammonia (R00084, EC 2.5.1.61). Catalysed by hydroxymethylbilane synthase: hmbsb (129438006), hmbsa (129440197).
(4) Hydroxymethylbilane <=> Uroporphyrinogen III. Hydroxymethylbilane <=> Uroporphyrinogen III + H2O (R03165, EC 4.2.1.75). Catalysed by uroporphyrinogen-III synthase: uros (129421426).
(5) Uroporphyrinogen III <=> Coproporphyrinogen III. Uroporphyrinogen III <=> Coproporphyrinogen III + 4 CO2 (R03197, EC 4.1.1.37). Catalysed by uroporphyrinogen decarboxylase: urod (129442189).
(6) Coproporphyrinogen III <=> Protoporphyrinogen IX. Coproporphyrinogen III + Oxygen <=> Protoporphyrinogen IX + 2 CO2 + 2 H2O (R03220, EC 1.3.3.3). Catalysed by coproporphyrinogen III oxidase: cpox (129413999).
(7) Protoporphyrinogen IX <=> Protoporphyrin. Protoporphyrinogen IX + 3 Oxygen <=> Protoporphyrin + 3 Hydrogen peroxide (R03222, EC 1.3.3.4). Catalysed by protoporphyrinogen/coproporphyrinogen III oxidase: ppox (129448548).
(8) Protoporphyrin <=> Heme. Protoporphyrin + Fe2+ <=> Heme + 2 H+ (R00310, EC 4.98.1.1). Catalysed by protoporphyrin/coproporphyrin ferrochelatase: fech (129423758).

[Ubiquinone biosynthesis, eukaryotes, 4-hydroxybenzoate + polyprenyl-PP => ubiquinone (module M00128, complete in this genome)]
(1) 4-Hydroxybenzoate + all-trans-Polyprenyl diphosphate <=> 4-Hydroxy-3-polyprenylbenzoate. all-trans-Polyprenyl diphosphate + 4-Hydroxybenzoate <=> 4-Hydroxy-3-polyprenylbenzoate + Diphosphate (R05000, EC 2.5.1.39). Catalysed by 4-hydroxybenzoate polyprenyltransferase: coq2 (129441044).
(2) 4-Hydroxy-3-polyprenylbenzoate <=> 3,4-Dihydroxy-5-polyprenylbenzoate. 4-Hydroxy-3-polyprenylbenzoate + 2 Reduced [2Fe-2S] ferredoxin + Oxygen + 2 H+ <=> 3,4-Dihydroxy-5-polyprenylbenzoate + 2 Oxidized [2Fe-2S] ferredoxin + H2O (R08770, EC 1.14.15.45). Catalysed by 4-hydroxy-3-polyprenylbenzoate 5-hydroxylase / 2-methoxy-6-polyprenylphenol 4-hydroxylase: coq6 (129417633).
(3) 3,4-Dihydroxy-5-polyprenylbenzoate <=> 3-Methoxy-4-hydroxy-5-polyprenylbenzoate. 3,4-Dihydroxy-5-polyprenylbenzoate + S-Adenosyl-L-methionine <=> 3-Methoxy-4-hydroxy-5-polyprenylbenzoate + S-Adenosyl-L-homocysteine (R08771, EC 2.1.1.114). Catalysed by polyprenyldihydroxybenzoate methyltransferase / 3-demethylubiquinol 3-O-methyltransferase: coq3 (129448238).
(4) 3-Methoxy-4-hydroxy-5-polyprenylbenzoate <=> 2-Polyprenyl-6-methoxyphenol. 3-Methoxy-4-hydroxy-5-polyprenylbenzoate <=> 2-Polyprenyl-6-methoxyphenol + CO2 (R08772, EC 4.1.1.130). Catalysed by 4-hydroxy-3-methoxy-5-polyprenylbenzoate decarboxylase: coq4 (129441179).
(5) 2-Polyprenyl-6-methoxyphenol <=> 2-Methoxy-6-all-trans-polyprenyl-1,4-benzoquinol. 2-Polyprenyl-6-methoxyphenol + 2 Reduced [2Fe-2S] ferredoxin + Oxygen + 2 H+ <=> 2-Methoxy-6-all-trans-polyprenyl-1,4-benzoquinol + 2 Oxidized [2Fe-2S] ferredoxin + H2O (R13426, EC 1.14.15.46). Catalysed by 4-hydroxy-3-polyprenylbenzoate 5-hydroxylase / 2-methoxy-6-polyprenylphenol 4-hydroxylase: coq6.
(6) 2-Methoxy-6-all-trans-polyprenyl-1,4-benzoquinol <=> 5-Methoxy-2-methyl-3-(all-trans-polyprenyl)benzene-1,4-diol. S-Adenosyl-L-methionine + 2-Methoxy-6-all-trans-polyprenyl-1,4-benzoquinol <=> S-Adenosyl-L-homocysteine + 5-Methoxy-2-methyl-3-(all-trans-polyprenyl)benzene-1,4-diol (R09737, EC 2.1.1.201). Catalysed by 2-methoxy-6-polyprenyl-1,4-benzoquinol methylase: coq5 (129439771).
(7) 5-Methoxy-2-methyl-3-(all-trans-polyprenyl)benzene-1,4-diol => 2-Polyprenyl-3-methyl-6-methoxy-1,4-benzoquinone. Reaction R13456. No gene is listed for this step.
(8) 2-Polyprenyl-3-methyl-6-methoxy-1,4-benzoquinone <=> 2-Polyprenyl-3-methyl-5-hydroxy-6-methoxy-1,4-benzoquinone. 2-Polyprenyl-3-methyl-6-methoxy-1,4-benzoquinone + NADH + Oxygen <=> 2-Polyprenyl-3-methyl-5-hydroxy-6-methoxy-1,4-benzoquinone + NAD+ + H2O (R13408, EC 1.14.13.253). Catalysed by 3-demethoxyubiquinone 3-hydroxylase (NADH): coq7 (129451003).
(9) 2-Polyprenyl-3-methyl-5-hydroxy-6-methoxy-1,4-benzoquinone <=> Ubiquinone. 2-Polyprenyl-3-methyl-5-hydroxy-6-methoxy-1,4-benzoquinone + S-Adenosyl-L-methionine <=> Ubiquinone + S-Adenosyl-L-homocysteine (R08781, EC 2.1.1.64). Catalysed by polyprenyldihydroxybenzoate methyltransferase / 3-demethylubiquinol 3-O-methyltransferase: coq3.

[Tryptophan metabolism, tryptophan => kynurenine => 2-aminomuconate (module M00038, complete in this genome)]
(1) L-Tryptophan <=> L-Formylkynurenine. L-Tryptophan + Oxygen <=> L-Formylkynurenine (R00678, EC 1.13.11.11, 1.13.11.52). Catalysed by tryptophan 2,3-dioxygenase: tdo2a (129422916), tdo2b (129427989); indoleamine 2,3-dioxygenase: ido1 (129413756).
(2) L-Formylkynurenine <=> L-Kynurenine. L-Formylkynurenine + H2O <=> Formate + L-Kynurenine (R01959, EC 3.5.1.9). Catalysed by arylformamidase: afmid (129427567).
(3) L-Kynurenine <=> 3-Hydroxy-L-kynurenine. L-Kynurenine + Oxygen + NADPH + H+ <=> 3-Hydroxy-L-kynurenine + NADP+ + H2O (R01960, EC 1.14.13.9). Catalysed by kynurenine 3-monooxygenase: kmo (129416575).
(4) 3-Hydroxy-L-kynurenine <=> 3-Hydroxyanthranilate. 3-Hydroxy-L-kynurenine + H2O <=> 3-Hydroxyanthranilate + L-Alanine (R02668, EC 3.7.1.3). Catalysed by kynureninase: kynu (129450649).
(5) 3-Hydroxyanthranilate <=> 2-Amino-3-carboxymuconate semialdehyde. 3-Hydroxyanthranilate + Oxygen <=> 2-Amino-3-carboxymuconate semialdehyde (R02665, EC 1.13.11.6). Catalysed by 3-hydroxyanthranilate 3,4-dioxygenase: haao (129416325).
(6) 2-Amino-3-carboxymuconate semialdehyde <=> 2-Aminomuconate semialdehyde. 2-Amino-3-carboxymuconate semialdehyde <=> 2-Aminomuconate semialdehyde + CO2 (R04323, EC 4.1.1.45). Catalysed by aminocarboxymuconate-semialdehyde decarboxylase: acmsd (129452007).
(7) 2-Aminomuconate semialdehyde <=> 2-Aminomuconate. 2-Aminomuconate semialdehyde + NAD+ + H2O <=> 2-Aminomuconate + H+ + NADH (R03889, EC 1.2.1.32). Catalysed by aminomuconate-semialdehyde dehydrogenase: aldh8a1 (129430560).

[C5 isoprenoid biosynthesis, mevalonate pathway (module M00095, complete in this genome)]
(1) Acetyl-CoA <=> Acetoacetyl-CoA. Reaction R00238 (acat2, acat1, acaa2, hadhb, acaa1), as in step 28 of module M00087.
(2) Acetoacetyl-CoA + Acetyl-CoA <=> (S)-3-Hydroxy-3-methylglutaryl-CoA. (S)-3-Hydroxy-3-methylglutaryl-CoA + CoA <=> Acetyl-CoA + H2O + Acetoacetyl-CoA (R01978, EC 2.3.3.10). Catalysed by hydroxymethylglutaryl-CoA synthase: hmgcs1 (129446185).
(3) (S)-3-Hydroxy-3-methylglutaryl-CoA <=> (R)-Mevalonate. (R)-Mevalonate + CoA + 2 NADP+ <=> (S)-3-Hydroxy-3-methylglutaryl-CoA + 2 NADPH + 2 H+ (R02082, EC 1.1.1.34). Catalysed by hydroxymethylglutaryl-CoA reductase (NADPH): hmgcrb (129423206).
(4) (R)-Mevalonate <=> (R)-5-Phosphomevalonate. ATP + (R)-Mevalonate <=> ADP + (R)-5-Phosphomevalonate (R02245, EC 2.7.1.36). Catalysed by mevalonate kinase: mvk (129439823).
(5) (R)-5-Phosphomevalonate <=> (R)-5-Diphosphomevalonate. ATP + (R)-5-Phosphomevalonate <=> ADP + (R)-5-Diphosphomevalonate (R03245, EC 2.7.4.2). Catalysed by phosphomevalonate kinase: pmvk (129447756).
(6) (R)-5-Diphosphomevalonate <=> Isopentenyl diphosphate. ATP + (R)-5-Diphosphomevalonate <=> ADP + Orthophosphate + Isopentenyl diphosphate + CO2 (R01121, EC 4.1.1.33). Catalysed by diphosphomevalonate decarboxylase: mvda (129418624).
(7) Isopentenyl diphosphate <=> Dimethylallyl diphosphate (R01123, EC 5.3.3.2). Catalysed by isopentenyl-diphosphate Delta-isomerase: idi1 (129425667).

[Purine degradation, xanthine => urea (module M00546, complete in this genome)]
(1) Xanthine <=> Urate. Reaction R02103 (xdh), as in step 7 of module M00958. Alternatively: Reaction R02107 (xdh), as in step 7 of module M00958.
(2) Urate <=> 5-Hydroxyisourate. Urate + Oxygen + H2O <=> 5-Hydroxyisourate + Hydrogen peroxide (R02106, EC 1.7.3.3). Catalysed by urate oxidase: uox (129427098).
(3) 5-Hydroxyisourate <=> 5-Hydroxy-2-oxo-4-ureido-2,5-dihydro-1H-imidazole-5-carboxylate. 5-Hydroxyisourate + H2O <=> 5-Hydroxy-2-oxo-4-ureido-2,5-dihydro-1H-imidazole-5-carboxylate (R06601, EC 3.5.2.17). Catalysed by 5-hydroxyisourate hydrolase: uraha (129418619), urahb (129433341).
(4) 5-Hydroxy-2-oxo-4-ureido-2,5-dihydro-1H-imidazole-5-carboxylate <=> (S)-Allantoin. 5-Hydroxy-2-oxo-4-ureido-2,5-dihydro-1H-imidazole-5-carboxylate <=> (S)-Allantoin + CO2 (R06604, EC 4.1.1.97). Catalysed by 2-oxo-4-hydroxy-4-carboxy-5-ureidoimidazoline decarboxylase: urad (129426187).
(5) (S)-Allantoin <=> Allantoate. (S)-Allantoin + H2O <=> Allantoate (R02425, EC 3.5.2.5). Catalysed by allantoinase: zgc:103559 (129450609).
(6) Allantoate <=> Urea. Allantoate + H2O <=> (S)-Ureidoglycolate + Urea (R02422, EC 3.5.3.4). Catalysed by allantoicase: allc (129429859).

[Steroid hormone biosynthesis, cholesterol => pregnenolone => progesterone (module M00107, complete in this genome)]
(1) Cholesterol <=> 20alpha-Hydroxycholesterol. Cholesterol + Oxygen + 2 H+ + 2 Reduced adrenal ferredoxin <=> 20alpha-Hydroxycholesterol + H2O + 2 Oxidized adrenal ferredoxin (R01454, EC 1.14.15.6). Catalysed by cholesterol monooxygenase (side-chain-cleaving): 129433626.
(2) 20alpha-Hydroxycholesterol <=> 20alpha,22beta-Dihydroxycholesterol. 20alpha-Hydroxycholesterol + Oxygen + 2 Reduced adrenal ferredoxin + 2 H+ <=> 20alpha,22beta-Dihydroxycholesterol + H2O + 2 Oxidized adrenal ferredoxin (R04854, EC 1.14.15.6). Catalysed by cholesterol monooxygenase (side-chain-cleaving): 129433626.
(3) From the substrate of step 1: Cholesterol <=> 22(R)-Hydroxycholesterol. Cholesterol + Oxygen + 2 Reduced adrenal ferredoxin + 2 H+ <=> 22(R)-Hydroxycholesterol + H2O + 2 Oxidized adrenal ferredoxin (R02723, EC 1.14.15.6). Catalysed by cholesterol monooxygenase (side-chain-cleaving): 129433626.
(4) 22(R)-Hydroxycholesterol <=> 20alpha,22beta-Dihydroxycholesterol. 22(R)-Hydroxycholesterol + Oxygen + 2 Reduced adrenal ferredoxin + 2 H+ <=> 20alpha,22beta-Dihydroxycholesterol + H2O + 2 Oxidized adrenal ferredoxin (R04855, EC 1.14.15.6). Catalysed by cholesterol monooxygenase (side-chain-cleaving): 129433626.
(5) 20alpha,22beta-Dihydroxycholesterol <=> Pregnenolone. 20alpha,22beta-Dihydroxycholesterol + Oxygen + 2 Reduced adrenal ferredoxin + 2 H+ <=> 4-Methylpentanal + Pregnenolone + 2 H2O + 2 Oxidized adrenal ferredoxin (R03933, EC 1.14.15.6). Catalysed by cholesterol monooxygenase (side-chain-cleaving): 129433626.
(6) Pregnenolone <=> Progesterone. Pregnenolone + NAD+ <=> Progesterone + NADH + H+ (R02216, EC 1.1.1.145, 5.3.3.1). Catalysed by 3beta-hydroxy-Delta5-steroid dehydrogenase / steroid Delta-isomerase: hsd3b1 (129451507).

[C19/C18-Steroid hormone biosynthesis, pregnenolone => androstenedione => estrone (module M00110, complete in this genome)]
(1) Pregnenolone <=> 17alpha-Hydroxypregnenolone. Pregnenolone + [Reduced NADPH---hemoprotein reductase] + Oxygen <=> 17alpha-Hydroxypregnenolone + [Oxidized NADPH---hemoprotein reductase] + H2O (R03783, EC 1.14.14.19). Catalysed by steroid 17alpha-monooxygenase / 17alpha-hydroxyprogesterone deacetylase: cyp17a1 (129416856), cyp17a2 (129431020).
(2) 17alpha-Hydroxypregnenolone <=> Dehydroepiandrosterone. 17alpha-Hydroxypregnenolone + [Reduced NADPH---hemoprotein reductase] + Oxygen <=> Dehydroepiandrosterone + Acetate + [Oxidized NADPH---hemoprotein reductase] + H2O (R08517, EC 1.14.14.32). Catalysed by steroid 17alpha-monooxygenase / 17alpha-hydroxyprogesterone deacetylase: cyp17a1, cyp17a2.
(3) Dehydroepiandrosterone <=> Androstenedione. Dehydroepiandrosterone + NAD+ <=> Androstenedione + NADH + H+ (R01837, EC 1.1.1.145, 5.3.3.1). Catalysed by 3beta-hydroxy-Delta5-steroid dehydrogenase / steroid Delta-isomerase: hsd3b1.
(4) Androstenedione <=> 19-Hydroxyandrost-4-ene-3,17-dione. Androstenedione + [Reduced NADPH---hemoprotein reductase] + Oxygen <=> 19-Hydroxyandrost-4-ene-3,17-dione + [Oxidized NADPH---hemoprotein reductase] + H2O (R01840, EC 1.14.14.14). Catalysed by aromatase: cyp19a1a (129419642), 129433099, 141362459.
(5) 19-Hydroxyandrost-4-ene-3,17-dione <=> 19-Oxoandrost-4-ene-3,17-dione. 19-Hydroxyandrost-4-ene-3,17-dione + [Reduced NADPH---hemoprotein reductase] + Oxygen <=> 19-Oxoandrost-4-ene-3,17-dione + [Oxidized NADPH---hemoprotein reductase] + 2 H2O (R04759, EC 1.14.14.14). Catalysed by aromatase: cyp19a1a, 129433099, 141362459.
(6) 19-Oxoandrost-4-ene-3,17-dione <=> Estrone. 19-Oxoandrost-4-ene-3,17-dione + Oxygen + [Reduced NADPH---hemoprotein reductase] <=> Estrone + Formate + [Oxidized NADPH---hemoprotein reductase] + H2O (R02351, EC 1.14.14.14). Catalysed by aromatase: cyp19a1a, 129433099, 141362459.

[Pyrimidine degradation, uracil => beta-alanine, thymine => 3-aminoisobutanoate (module M00046, complete in this genome)]
(1) Uracil <=> 5,6-Dihydrouracil. 5,6-Dihydrouracil + NADP+ <=> Uracil + NADPH + H+ (R00978, EC 1.3.1.2). Catalysed by dihydropyrimidine dehydrogenase (NADP+): dpydb (129442391).
(2) 5,6-Dihydrouracil <=> 3-Ureidopropionate. 5,6-Dihydrouracil + H2O <=> 3-Ureidopropionate (R02269, EC 3.5.2.2). Catalysed by dihydropyrimidinase: dpys (129448609).
(3) 3-Ureidopropionate <=> beta-Alanine. 3-Ureidopropionate + H2O <=> beta-Alanine + CO2 + Ammonia (R00905, EC 3.5.1.6). Catalysed by beta-ureidopropionase: upb1 (129414109).
(4) New starting compound: Thymine <=> (R)-5,6-Dihydrothymine. (R)-5,6-Dihydrothymine + NADP+ <=> Thymine + NADPH + H+ (R01415, EC 1.3.1.2). Catalysed by dihydropyrimidine dehydrogenase (NADP+): dpydb.
(5) (R)-5,6-Dihydrothymine <=> (R)-3-Ureidoisobutyrate. (R)-5,6-Dihydrothymine + H2O <=> (R)-3-Ureidoisobutyrate (R03055, EC 3.5.2.2). Catalysed by dihydropyrimidinase: dpys.
(6) (R)-3-Ureidoisobutyrate <=> (R)-3-Amino-2-methylpropanoate. (R)-3-Ureidoisobutyrate + H2O <=> (R)-3-Amino-2-methylpropanoate + CO2 + Ammonia (R04666, EC 3.5.1.6). Catalysed by beta-ureidopropionase: upb1.

[Tyrosine degradation, tyrosine => homogentisate (module M00044, complete in this genome)]
(1) L-Tyrosine <=> 3-(4-Hydroxyphenyl)pyruvate. L-Tyrosine + 2-Oxoglutarate <=> 3-(4-Hydroxyphenyl)pyruvate + L-Glutamate (R00734, EC 2.6.1.1, 2.6.1.5). Catalysed by tyrosine aminotransferase: tat; aspartate aminotransferase, cytoplasmic: got1l1 (129414927), got1 (129416226); aspartate aminotransferase, mitochondrial: got2a (129419366), got2b (129448377). Alternatively: L-Tyrosine + H2O + Oxygen <=> 3-(4-Hydroxyphenyl)pyruvate + Ammonia + Hydrogen peroxide (R00729, EC 1.4.3.2). Catalysed by L-amino-acid oxidase: il4i1 (129437970).
(2) 3-(4-Hydroxyphenyl)pyruvate <=> Homogentisate. 3-(4-Hydroxyphenyl)pyruvate + Oxygen <=> Homogentisate + CO2 (R02521, EC 1.13.11.27). Catalysed by 4-hydroxyphenylpyruvate dioxygenase: hpdb (129414392), hpda (129439526).
(3) Homogentisate <=> 4-Maleylacetoacetate. Homogentisate + Oxygen <=> 4-Maleylacetoacetate (R02519, EC 1.13.11.5). Catalysed by homogentisate 1,2-dioxygenase: hgd (129425503).
(4) 4-Maleylacetoacetate <=> 4-Fumarylacetoacetate (R03181, EC 5.2.1.2). Catalysed by maleylacetoacetate isomerase: gstz1 (129417637), 141349095.
(5) 4-Fumarylacetoacetate <=> Acetoacetate + Fumarate. Acetoacetate + Fumarate <=> 4-Fumarylacetoacetate + H2O (R01364, EC 3.7.1.2). Catalysed by fumarylacetoacetase: fah (129422354).

[Tetrahydrobiopterin biosynthesis, GTP => BH4 (module M00842, complete in this genome)]
(1) GTP <=> Formamidopyrimidine nucleoside triphosphate. GTP + H2O <=> Formamidopyrimidine nucleoside triphosphate (R00428, EC 3.5.4.16). Catalysed by GTP cyclohydrolase IA: gch1 (129417743), gch2 (129420792).
(2) Formamidopyrimidine nucleoside triphosphate <=> 2,5-Diaminopyrimidine nucleoside triphosphate. Formamidopyrimidine nucleoside triphosphate + H2O <=> 2,5-Diaminopyrimidine nucleoside triphosphate + Formate (R05046, EC 3.5.4.16). Catalysed by GTP cyclohydrolase IA: gch1, gch2.
(3) 2,5-Diaminopyrimidine nucleoside triphosphate <=> 2,5-Diamino-6-(5'-triphosphoryl-3',4'-trihydroxy-2'-oxopentyl)-amino-4-oxopyrimidine (R05048, EC 3.5.4.16). Catalysed by GTP cyclohydrolase IA: gch1, gch2.
(4) 2,5-Diamino-6-(5'-triphosphoryl-3',4'-trihydroxy-2'-oxopentyl)-amino-4-oxopyrimidine <=> 7,8-Dihydroneopterin 3'-triphosphate. 7,8-Dihydroneopterin 3'-triphosphate + H2O <=> 2,5-Diamino-6-(5'-triphosphoryl-3',4'-trihydroxy-2'-oxopentyl)-amino-4-oxopyrimidine (R04639, EC 3.5.4.16). Catalysed by GTP cyclohydrolase IA: gch1, gch2.
(5) 7,8-Dihydroneopterin 3'-triphosphate <=> 6-Pyruvoyltetrahydropterin. 7,8-Dihydroneopterin 3'-triphosphate <=> 6-Pyruvoyltetrahydropterin + Triphosphate (R04286, EC 4.2.3.12). Catalysed by 6-pyruvoyltetrahydropterin/6-carboxytetrahydropterin synthase: pts (129421466).
(6) 6-Pyruvoyltetrahydropterin <=> Tetrahydrobiopterin. Tetrahydrobiopterin + 2 NADP+ <=> 6-Pyruvoyltetrahydropterin + 2 NADPH + 2 H+ (R08208, EC 1.1.1.153). Catalysed by sepiapterin reductase: sprb (129413584), spra (129440757).

[Pyrimidine deoxyribonucleotide biosynthesis, UDP => dTTP (module M00938, complete in this genome)]
(1) UDP <=> dUDP. Reaction R02018 (rrm1, rrm2, rrm2b), as in step 7 of module M00053.
(2) dUDP <=> dUTP. Reaction R02331 (nme2a, nme4, nme6, nme3, nme7, 129456030, ak9), as in step 8 of module M00053.
(3) dUTP <=> dUMP. dUTP + H2O <=> dUMP + Diphosphate (R02100, EC 3.6.1.23). Catalysed by dUTP diphosphatase: dut (129419784).
(4) dUMP <=> dTMP. dUMP + 5,10-Methylenetetrahydrofolate <=> Dihydrofolate + dTMP (R02101, EC 2.1.1.45). Catalysed by thymidylate synthase: tyms (129453188).
(5) dTMP <=> dTDP. ATP + dTMP <=> ADP + dTDP (R02094, EC 2.7.4.9). Catalysed by dTMP kinase: dtymk (129450612).
(6) dTDP <=> dTTP. ATP + dTDP <=> ADP + dTTP (R02093, EC 2.7.4.6). Catalysed by nucleoside-diphosphate kinase: nme2a, nme4, nme6, nme3, nme7, 129456030; adenylate/nucleoside-diphosphate kinase: ak9.

[C19-Steroid hormone biosynthesis, pregnenolone => testosterone => dihydrotestosterone (module M00976, complete in this genome)]
(1) Pregnenolone <=> 17alpha-Hydroxypregnenolone. Reaction R03783 (cyp17a1, cyp17a2), as in step 1 of module M00110.
(2) 17alpha-Hydroxypregnenolone <=> Dehydroepiandrosterone. Reaction R08517 (cyp17a1, cyp17a2), as in step 2 of module M00110.
(3) Dehydroepiandrosterone <=> Androstenedione. Reaction R01837 (hsd3b1), as in step 3 of module M00110.
(4) Androstenedione <=> Testosterone. Testosterone + NAD+ <=> Androstenedione + NADH + H+ (R01836, EC 1.1.1.239). Catalysed by 17beta-estradiol 17-dehydrogenase / 3alpha(17beta)-hydroxysteroid dehydrogenase (NAD+): hsd17b2 (129434373). Alternatively: Testosterone + NADP+ <=> Androstenedione + NADPH + H+ (R01838, EC 1.1.1.64). Catalysed by testosterone 17beta-dehydrogenase (NADP+): hsd17b3 (129414090).
(5) Testosterone <=> Dihydrotestosterone. Dihydrotestosterone + NADP+ <=> Testosterone + NADPH + H+ (R02497, EC 1.3.1.22). Catalysed by 3-oxo-5-alpha-steroid 4-dehydrogenase 1: srd5a1 (129454472); 3-oxo-5-alpha-steroid 4-dehydrogenase 2: srd5a2b (129415749), srd5a2a (129444106); 3-oxo-5-alpha-steroid 4-dehydrogenase 3 / polyprenol reductase: srd5a3 (129429141).

[C21-Steroid hormone biosynthesis, progesterone => cortisol/cortisone (module M00109, complete in this genome)]
(1) Progesterone <=> 17alpha-Hydroxyprogesterone. Progesterone + [Reduced NADPH---hemoprotein reductase] + Oxygen <=> 17alpha-Hydroxyprogesterone + [Oxidized NADPH---hemoprotein reductase] + H2O (R02211, EC 1.14.14.19). Catalysed by steroid 17alpha-monooxygenase / 17alpha-hydroxyprogesterone deacetylase: cyp17a1, cyp17a2.
(2) 17alpha-Hydroxyprogesterone <=> 11-Deoxycortisol. 17alpha-Hydroxyprogesterone + [Reduced NADPH---hemoprotein reductase] + Oxygen <=> 11-Deoxycortisol + [Oxidized NADPH---hemoprotein reductase] + H2O (R03326, EC 1.14.14.16). Catalysed by steroid 21-monooxygenase: cyp21a2 (129448261).
(3) 11-Deoxycortisol <=> Cortisol. 11-Deoxycortisol + 2 Reduced ferredoxin + Oxygen + 2 H+ <=> Cortisol + 2 Oxidized ferredoxin + H2O (R02843, EC 1.14.15.4). Catalysed by steroid 11beta-monooxygenase: cyp11c1 (129448943).
